One subsystem of Lactobacillus mucosae DSM 13345 (Tjmoutinho/Lactobacillus), a genome-scale metabolic model of Limosilactobacillus mucosae DSM 13345: 19 reactions and 5 genes.
The model file names no subsystems; reactions are grouped by the subsystem or pathway that their identifiers have in BiGG, VMH, KEGG or MetaCyc, so a group may be only a fragment of its pathway.

1. precorrin-8X methylmutase, EC 5.4.1.2, 5.4.99.60
   2 H+ + Cobalt-precorrin 8 ⇌ Cobyrinate  (cytosol)
   Genes: 1423771_._3_._peg_._111

2. cobyrinate:L-glutamine amido-ligase (ADP-forming), EC 6.3.5.11
   2 H2O + 2 ATP + 2 L-Glutamine + Cobyrinate ⇌ 2 ADP + 2 Phosphate + 2 L-Glutamate + 2 H+ + Cob(II)yrinate diamide  (cytosol)
   Genes: 1423771_._3_._peg_._404

3. L-Glutamate:tRNA(Glu) ligase (AMP-forming), EC 6.1.1.17, 6.1.1.24
   ATP + L-Glutamate + tRNA-Glu → PPi + AMP + H+ + L-Glutamyl-tRNA-Glu  (cytosol)
   Genes: 1423771_._3_._peg_._26

4. Precorrin 8X 11,12-methylmutase, EC 5.4.1.2, 5.4.99.61
   3 H+ + Precorrin 8 ⇌ Hydrogenobyrinate  (cytosol)
   Genes: 1423771_._3_._peg_._111

5. Nicotinate-nucleotide:dimethylbenzimidazole phospho-D-ribosyltransferase, EC 2.4.2.21
   Nicotinate ribonucleotide + Dimethylbenzimidazole → H+ + Niacin + alpha-Ribazole 5'-phosphate  (cytosol)

6. alpha-ribazole 5-phosphate phosphatase, EC 3.1.3.73
   H2O + alpha-Ribazole 5'-phosphate → Phosphate + alpha-Ribazole  (cytosol)

7. Adenosylcobalamin 5'-phosphate synthase, EC 2.7.8.26
   alpha-Ribazole + Adenosylcobinamide-GDP → H+ + GMP + Calomide  (cytosol)

8. Protoporphyrinogen-IX:oxygen oxidoreductase, EC 1.3.3.4
   6 H2O + 2 Protoporphyrin → 3 O2 + 2 ProtoporphyrinogenIX  (cytosol)

9. Coproporphyrinogen:oxygen oxidoreductase(decarboxylating), EC 1.3.3.3
   2 H2O + 2 CO2 + ProtoporphyrinogenIX → O2 + 2 H+ + CoproporphyrinogenIII  (cytosol)

10. Uroporphyrinogen-III carboxy-lyase, EC 4.1.1.37
   4 CO2 + CoproporphyrinogenIII → 4 H+ + UroporphyrinogenIII  (cytosol)

11. S-Adenosyl-L-methionine:uroporphyrin-III C-methyltransferase, EC 2.1.1.107
   2 S-Adenosyl-L-methionine + UroporphyrinogenIII → 2 S-Adenosyl-homocysteine + H+ + Precorrin 2  (cytosol)

12. S-Adenosyl-L-methionine:uroporphyrin-III C-methyltransferase, EC 1.3.1.76
   NAD + Precorrin 2 → NADH + 2 H+ + Sirohydrochlorin  (cytosol)

13. S-Adenosyl-L-methionine:uroporphyrin-III C-methyltransferase, EC 4.99.1.4
   Sirohydrochlorin + Fe2+ → 2 H+ + Siroheme  (cytosol)

14. ATP:cobinamide Cobeta-adenosyltransferase, EC 2.5.1.17
   ATP + H+ + Cobinamide → Triphosphate + Adenosyl cobinamide  (cytosol)

15. Adenosyl cobinamide kinase, EC 2.7.1.156
   ATP + Adenosyl cobinamide ⇌ ADP + H+ + Adenosyl cobinamide phosphate  (cytosol)
   Genes: 1423771_._3_._peg_._1174

16. rxn04413, EC 2.7.1.156
   GTP + Adenosyl cobinamide ⇌ GDP + H+ + Adenosyl cobinamide phosphate  (cytosol)
   Genes: 1423771_._3_._peg_._1174

17. Adenosyl cobinamide phosphate guanyltransferase, EC 2.7.7.62
   GTP + Adenosyl cobinamide phosphate → PPi + H+ + Adenosylcobinamide-GDP  (cytosol)

18. Fe(II):oxygen oxidoreductase, EC 1.16.3.1
   2 H2O + 4 fe3 → O2 + 4 H+ + 4 Fe2+  (cytosol)

19. protoheme ferro-lyase (protoporphyrin-forming), EC 4.99.1.1
   Protoporphyrin + Fe2+ ⇌ Heme + 2 H+  (cytosol)
   Genes: 1423771_._3_._peg_._789

Genes: 1423771_._3_._peg_._26, 1423771_._3_._peg_._1174, 1423771_._3_._peg_._111, 1423771_._3_._peg_._404, 1423771_._3_._peg_._789

Subsystem: Porphyrin and chlorophyll metabolism